A KEGG organism pathway
Organism: Bifidobacterium breve ACS-071-V-Sch8b (Prokaryotes > Bacteria > Actinomycetota > Bifidobacterium)
Projected from a reference pathway through KEGG orthologs, so not all of it need apply to this organism.

Reaction sequence 1 (genes listed for only part of it):
Step 1: IMP => Xanthosine 5'-phosphate. IMP + NAD+ + H2O <=> Xanthosine 5'-phosphate + NADH + H+ (R01130, EC 1.1.1.205). Catalysed by IMP dehydrogenase: HMPREF9228_0769, guaB (HMPREF9228_1519).
Step 2: Xanthosine 5'-phosphate => GMP. ATP + Xanthosine 5'-phosphate + Ammonia <=> AMP + Diphosphate + GMP (R01230, EC 6.3.5.2). Catalysed by GMP synthase (glutamine-hydrolysing): HMPREF9228_0399, guaA (HMPREF9228_1079). Alternatively: ATP + Xanthosine 5'-phosphate + L-Glutamine + H2O <=> AMP + Diphosphate + GMP + L-Glutamate (R01231, EC 6.3.5.2). Catalysed by GMP synthase (glutamine-hydrolysing): HMPREF9228_0399, guaA.
Step 3: GMP <=> GDP. ATP + GMP <=> ADP + GDP (R00332, EC 2.7.4.8). Catalysed by guanylate kinase: gmk (HMPREF9228_1235).
Step 4: GDP <=> GTP. Reaction R00330. No gene is listed for this step.

Reaction sequence 2 (genes listed for only part of it):
Step 1: ADP => dADP. dADP + Thioredoxin disulfide + H2O <=> Thioredoxin + ADP (R02017, EC 1.17.4.1). Catalysed by ribonucleoside-diphosphate reductase alpha chain: HMPREF9228_1994; ribonucleoside-diphosphate reductase beta chain: HMPREF9228_1993.
Step 2: dADP <=> dATP. Reaction R01137. No gene is listed for this step.
Step 3: New starting compound: GDP => dGDP. dGDP + Thioredoxin disulfide + H2O <=> GDP + Thioredoxin (R02019, EC 1.17.4.1). Catalysed by ribonucleoside-diphosphate reductase alpha chain: HMPREF9228_1994; ribonucleoside-diphosphate reductase beta chain: HMPREF9228_1993.
Step 4: dGDP <=> dGTP. Reaction R01857. No gene is listed for this step.
Step 5: New starting compound: CDP => dCDP. dCDP + Thioredoxin disulfide + H2O <=> Thioredoxin + CDP (R02024, EC 1.17.4.1). Catalysed by ribonucleoside-diphosphate reductase alpha chain: HMPREF9228_1994; ribonucleoside-diphosphate reductase beta chain: HMPREF9228_1993.
Step 6: dCDP <=> dCTP. Reaction R02326. No gene is listed for this step.
Step 7: New starting compound: UDP <=> dUDP. dUDP + Thioredoxin disulfide + H2O <=> Thioredoxin + UDP (R02018, EC 1.17.4.1). Catalysed by ribonucleoside-diphosphate reductase alpha chain: HMPREF9228_1994; ribonucleoside-diphosphate reductase beta chain: HMPREF9228_1993.
Step 8: dUDP <=> dUTP. Reaction R02331. No gene is listed for this step.

Reaction sequence 3 (genes listed for only part of it):
Step 1: UDP <=> dUDP. Reaction R02018 (HMPREF9228_1994, HMPREF9228_1993), as in step 7 of reaction sequence 2.
Step 2: dUDP <=> dUTP. Reaction R02331. No gene is listed for this step.
Step 3: dUTP => dUMP. dUTP + H2O <=> dUMP + Diphosphate (R02100, EC 3.6.1.23). Catalysed by dUTP diphosphatase: dut (HMPREF9228_0717).
Step 4: dUMP => dTMP. dUMP + 5,10-Methylenetetrahydrofolate <=> Dihydrofolate + dTMP (R02101, EC 2.1.1.45). Catalysed by thymidylate synthase: thyA (HMPREF9228_1614).
Step 5: dTMP => dTDP. ATP + dTMP <=> ADP + dTDP (R02094, EC 2.7.4.9). Catalysed by dTMP kinase: tmk (HMPREF9228_0191).
Step 6: dTDP <=> dTTP. Reaction R02093. No gene is listed for this step.

Reaction sequence 4 (genes listed for only part of it):
Step 1: IMP => N6-(1,2-Dicarboxyethyl)-AMP. GTP + IMP + L-Aspartate <=> GDP + Orthophosphate + N6-(1,2-Dicarboxyethyl)-AMP (R01135, EC 6.3.4.4). Catalysed by adenylosuccinate synthase: purA (HMPREF9228_0096).
Step 2: N6-(1,2-Dicarboxyethyl)-AMP => AMP. N6-(1,2-Dicarboxyethyl)-AMP <=> Fumarate + AMP (R01083, EC 4.3.2.2). Catalysed by adenylosuccinate lyase: HMPREF9228_0494.
Step 3: AMP <=> ADP. ATP + AMP <=> 2 ADP (R00127, EC 2.7.4.3). Catalysed by adenylate kinase: HMPREF9228_1674.
Step 4: ADP <=> ATP. Reaction R00331. No gene is listed for this step.

Reaction sequence 5 (genes listed for only part of it):
Step 1: UMP <=> UDP. ATP + UMP <=> ADP + UDP (R00158, EC 2.7.4.22). Catalysed by uridylate kinase: pyrH (HMPREF9228_0775).
Step 2: UDP <=> UTP. Reaction R00156. No gene is listed for this step.
Step 3: UTP => CTP. ATP + UTP + Ammonia <=> ADP + Orthophosphate + CTP (R00571, EC 6.3.4.2). Catalysed by CTP synthase: pyrG (HMPREF9228_0957). Alternatively: ATP + UTP + L-Glutamine + H2O <=> ADP + Orthophosphate + CTP + L-Glutamate (R00573, EC 6.3.4.2). Catalysed by CTP synthase: pyrG.
Step 4: CTP <=> CDP. Reaction R00570. No gene is listed for this step.

Further reactions:
Adenosine => Inosine. Adenosine + H2O <=> Inosine + Ammonia (R01560, EC 3.5.4.4). Catalysed by purine-nucleoside/S-methyl-5'-thioadenosine phosphorylase / adenosine deaminase: HMPREF9228_1771.
Inosine <=> Hypoxanthine. Inosine + Orthophosphate <=> Hypoxanthine + alpha-D-Ribose 1-phosphate (R01863, EC 2.4.2.1). Catalysed by purine-nucleoside/S-methyl-5'-thioadenosine phosphorylase / adenosine deaminase: HMPREF9228_1771.
Guanosine <=> Guanine. Guanosine + Orthophosphate <=> Guanine + alpha-D-Ribose 1-phosphate (R02147, EC 2.4.2.1). Catalysed by purine-nucleoside/S-methyl-5'-thioadenosine phosphorylase / adenosine deaminase: HMPREF9228_1771.
Adenine <=> AMP. AMP + Diphosphate <=> Adenine + 5-Phospho-alpha-D-ribose 1-diphosphate (R00190, EC 2.4.2.7). Catalysed by adenine phosphoribosyltransferase: apt (HMPREF9228_0841).
Hypoxanthine => IMP. IMP + Diphosphate <=> Hypoxanthine + 5-Phospho-alpha-D-ribose 1-diphosphate (R01132, EC 2.4.2.8). Catalysed by hypoxanthine phosphoribosyltransferase: hpt (HMPREF9228_1548).
dGTP => Deoxyguanosine. dGTP + H2O <=> Deoxyguanosine + Triphosphate (R01856, EC 3.1.5.1). Catalysed by dGTPase: HMPREF9228_1351.
Guanine => GMP. GMP + Diphosphate <=> Guanine + 5-Phospho-alpha-D-ribose 1-diphosphate (R01229, EC 2.4.2.22, 2.4.2.8). Catalysed by hypoxanthine phosphoribosyltransferase: hpt; xanthine phosphoribosyltransferase: xpt (HMPREF9228_0981).
dGMP <=> dGDP. ATP + dGMP <=> ADP + dGDP (R02090, EC 2.7.4.8). Catalysed by guanylate kinase: gmk.
Uracil => UMP. UMP + Diphosphate <=> Uracil + 5-Phospho-alpha-D-ribose 1-diphosphate (R00966, EC 2.4.2.9). Catalysed by uracil phosphoribosyltransferase: upp (HMPREF9228_1858).
Cytidine => Uridine. Cytidine + H2O <=> Uridine + Ammonia (R01878, EC 3.5.4.5). Catalysed by cytidine deaminase: HMPREF9228_0973.
dUMP => dUDP. ATP + dUMP <=> ADP + dUDP (R02098, EC 2.7.4.9). Catalysed by dTMP kinase: tmk.
Deoxycytidine => Deoxyuridine. Deoxycytidine + H2O <=> Deoxyuridine + Ammonia (R02485, EC 3.5.4.5). Catalysed by cytidine deaminase: HMPREF9228_0973.
dCTP => dUTP. dCTP + H2O <=> dUTP + Ammonia (R02325, EC 3.5.4.13). Catalysed by dCTP deaminase: dcd (HMPREF9228_1965).
dTTP => dTMP. dTTP + H2O <=> dTMP + Diphosphate (R11323, EC 3.6.1.-). Catalysed by nucleoside triphosphate pyrophosphatase: HMPREF9228_1829.
Adenosine <=> Adenine. Adenosine + Orthophosphate <=> Adenine + alpha-D-Ribose 1-phosphate (R01561, EC 2.4.2.1). Catalysed by purine-nucleoside/S-methyl-5'-thioadenosine phosphorylase / adenosine deaminase: HMPREF9228_1771.
Xanthine => Xanthosine 5'-phosphate. Xanthosine 5'-phosphate + Diphosphate <=> Xanthine + 5-Phospho-alpha-D-ribose 1-diphosphate (R02142, EC 2.4.2.22, 2.4.2.8). Catalysed by hypoxanthine phosphoribosyltransferase: hpt; xanthine phosphoribosyltransferase: xpt.
ATP => dATP. ATP + Formate <=> dATP + CO2 + H2O (R11634, EC 1.1.98.6). Catalysed by ribonucleoside-triphosphate reductase (formate): nrdD (HMPREF9228_1492).
GTP => dGTP. GTP + Formate <=> dGTP + CO2 + H2O (R11633, EC 1.1.98.6). Catalysed by ribonucleoside-triphosphate reductase (formate): nrdD.
UTP => UMP. UTP + H2O <=> UMP + Diphosphate (R00662, EC 3.6.1.-). Catalysed by nucleoside triphosphate pyrophosphatase: HMPREF9228_1829.
UTP => dUTP. UTP + Formate <=> dUTP + CO2 + H2O (R11635, EC 1.1.98.6). Catalysed by ribonucleoside-triphosphate reductase (formate): nrdD.
CTP => CMP. CTP + H2O <=> CMP + Diphosphate (R00515, EC 3.6.1.-). Catalysed by nucleoside triphosphate pyrophosphatase: HMPREF9228_1829.
CTP => dCTP. CTP + Formate <=> dCTP + CO2 + H2O (R11636, EC 1.1.98.6). Catalysed by ribonucleoside-triphosphate reductase (formate): nrdD.
XTP => Xanthosine 5'-phosphate. XTP + H2O <=> Xanthosine 5'-phosphate + Diphosphate (R02720, EC 3.6.1.66). Catalysed by XTP/dITP diphosphohydrolase: HMPREF9228_0416.
dITP => 2'-Deoxyinosine 5'-phosphate. dITP + H2O <=> 2'-Deoxyinosine 5'-phosphate + Diphosphate (R03531, EC 3.6.1.66). Catalysed by XTP/dITP diphosphohydrolase: HMPREF9228_0416.
dAMP <=> dADP. ATP + dAMP <=> ADP + dADP (R01547, EC 2.7.4.3). Catalysed by adenylate kinase: HMPREF9228_1674.

The pathway described above: Nucleotide metabolism - Bifidobacterium breve ACS-071-V-Sch8b
KEGG pathway bbv01232
Class: Pathway map
